One subsystem of AGORA2 Blautia wexlerae AGR2146, a genome-scale metabolic model of Blautia wexlerae AGR2146, version 2.01: 4 reactions and 5 genes.

reaction | equation | compartment | EC | gene rule | PMID
Acetoacetyl Coenzyme A:Acetate Coa-Transferase | Acetoacetate + ATP + Coenzyme A -> Acetoacetyl-CoA + AMP + Diphosphate | cytosol | 6.2.1.16 | G599_RS0107145 and unknown gene | -
2-Oxobutanoate formate lyase | 2-Oxobutanoate + Coenzyme A -> Formate + Propanoyl-CoA | cytosol | 2.3.1.54 | G599_RS0102250 or G599_RS0107215 | -
Phosphate acetyltransferase | hydrogenphosphate + Propanoyl-CoA -> Coenzyme A + Propanoyl phosphate | cytosol | 2.3.1.8 | G599_RS0117715 | -
Propionate kinase | ADP + Propanoyl phosphate <-> ATP + Propionate | cytosol | 2.7.2.1 | G599_RS0117710 | -

Subsystem: Propanoate metabolism